One subsystem of Lactobacillus reuteri strain 105c (Tjmoutinho/Lactobacillus), a genome-scale metabolic model of Limosilactobacillus reuteri: 7 reactions and 4 genes.
The model file names no subsystems; reactions are grouped by the subsystem or pathway that their identifiers have in BiGG, VMH, KEGG or MetaCyc, so a group may be only a fragment of its pathway.

- ATP + L-Lysine + UDP-N-acetylmuramoyl-L-alanyl-D-glutamate <-> ADP + Phosphate + H+ + UDP-N-acetylmuramoyl-L-alanyl-D-glutamyl-L-lysine in the cytosol. UDP-N-acetylmuramoyl-L-alanyl-D-glutamate:L-lysine gamma-ligase (ADP-forming) (EC 6.3.2.7), encoded by 1598_._342_._peg_._2179.
- H2O + Bactoprenyl diphosphate -> Phosphate + 2 H+ + Undecaprenylphosphate in the cytosol. Undecaprenyl-diphosphate phosphohydrolase (EC 3.6.1.27), no gene assigned.
- Undecaprenylphosphate + UDPMurAc(oyl-L-Ala-D-gamma-Glu-L-Lys-D-Ala-D-Ala) <-> UMP + MurAc(oyl-L-Ala-D-gamma-Glu-L-Lys-D-Ala-D-Ala)-diphospho- undecaprenol in the cytosol. UDPMurAc(oyl-L-Ala-D-gamma-Glu-L-Lys-D-Ala-D-Ala):undecaprenyl-phosphate phospho-N-acetylmuramoyl-pentapeptide-transferase (EC 2.7.8.13), encoded by 1598_._342_._peg_._2036.
- Undecaprenylphosphate + UDP-N-acetylmuramoyl-L-alanyl-D-glutamyl-6-carboxy-L-lysyl-D-alanyl- D-alanine <-> UMP + Undecaprenyl-diphospho-N-acetylmuramoyl-L-alanyl-D-glutamyl-meso-2-6-diaminopimeloyl-D-alanyl-D-alanine in the cytosol. UDP-N-acetylmuramoyl-L-alanyl-gamma-D-glutamyl-meso-2,6-diaminopimeloyl-D-alanyl-D-alanine:undecaprenyl-phosphate phospho-N-acetylmuramoyl-pentapeptide-transferase (EC 2.7.8.13), encoded by 1598_._342_._peg_._2036.
- UDP-N-acetylglucosamine + Undecaprenyl-diphospho-N-acetylmuramoyl-L-alanyl-D-glutamyl-meso-2-6-diaminopimeloyl-D-alanyl-D-alanine <-> UDP + Undecaprenyl-diphospho-N-acetylmuramoyl--N-acetylglucosamine-L-ala-D-glu-meso-2-6-diaminopimeloyl-D-ala-D-ala in the cytosol. UDP-N-acetyl-D-glucosamine:undecaprenyl-diphospho-N-acetylmuramoyl-L-alanyl-gamma-D-glutamyl-meso-2,6-diaminopimeloyl-D-alanyl-D-alanine 4-beta-N-acetylglucosaminlytransferase (EC 2.4.1.227), encoded by 1598_._342_._peg_._2034.
- UDP-N-acetylglucosamine + MurAc(oyl-L-Ala-D-gamma-Glu-L-Lys-D-Ala-D-Ala)-diphospho- undecaprenol <-> UDP + Undecaprenyl-diphospho-N-acetylmuramoyl-(N-acetylglucosamine)-L-alanyl-gamma-D-glutamyl-L-lysyl-D-alanyl-D-alanine in the cytosol. UDP-N-acetyl-D-glucosamine:N-acetyl-alpha-D-muramyl(oyl-L-Ala-gamma-D-Glu-L-Lys-D-Ala-D-Ala)-diphosphoundecaprenol 4-beta-N-acetylglucosaminlytransferase (EC 2.4.1.227), encoded by 1598_._342_._peg_._2034.
- ATP + NH3 + Undecaprenyl-diphospho-N-acetylmuramoyl-(N-acetylglucosamine)-L-alanyl-gamma-D-glutamyl-L-lysyl-D-alanyl-D-alanine -> ADP + Phosphate + H+ + Undecaprenyl-diphospho-N-acetylmuramoyl-(N-acetylglucosamine)-L-alanyl-D-isoglutaminyl-L-lysyl-D-alanyl-D-alanine in the cytosol. Undecaprenyl-diphospho-N-acetylmuramoyl-(N-acetylglucosamine)-L-alanyl-gamma-D-glutamyl-L-lysyl-D-alanyl-D-alanine:ammonia ligase (ADP-forming) (EC 6.3.5.-), encoded by 1598_._342_._peg_._2172.

Genes: 1598_._342_._peg_._2034, 1598_._342_._peg_._2036, 1598_._342_._peg_._2179, 1598_._342_._peg_._2172

Subsystem: Peptidoglycan biosynthesis